Cardiolipin Biosynthesis CL(13:0/19:0/i-24:0/i-24:0) (SMP0666825)

Organism: Rattus norvegicus
Category: Metabolite Pathway / Metabolic
Propagated by homology from SMP0226111

Description
Cardiolipin (CL) is an important component of the inner mitochondrial membrane where it constitutes about 20% of the total lipid composition. It is essential for the optimal function of numerous enzymes that are involved in mitochondrial energy metabolism (Wikipedia). Cardiolipin biosynthesis occurs mainly in the mitochondria, but there also exists an alternative synthesis route for CDP-diacylglycerol that takes place in the endoplasmic reticulum. This second route may supplement this pathway. All membrane-localized enzymes are coloured dark green in the image. First, dihydroxyacetone phosphate (or glycerone phosphate) from glycolysis is used by the cytosolic enzyme glycerol-3-phosphate dehydrogenase [NAD(+)] to synthesize sn-glycerol 3-phosphate. Second, the mitochondrial outer membrane enzyme glycerol-3-phosphate acyltransferase esterifies an acyl-group to the sn-1 position of sn-glycerol 3-phosphate to form 1-acyl-sn-glycerol 3-phosphate (lysophosphatidic acid or LPA). Third, the enzyme 1-acyl-sn-glycerol-3-phosphate acyltransferase converts LPA into phosphatidic acid (PA or 1,2-diacyl-sn-glycerol 3-phosphate) by esterifying an acyl-group to the sn-2 position of the glycerol backbone. PA is then transferred to the inner mitochondrial membrane to continue cardiolipin synthesis. Fourth, magnesium-dependent phosphatidate cytidylyltransferase catalyzes the conversion of PA into CDP-diacylglycerol. Fifth, CDP-diacylglycerol--glycerol-3-phosphate 3-phosphatidyltransferase synthesizes phosphatidylglycerophosphate (PGP). Sixth, phosphatidylglycerophosphatase and protein-tyrosine phosphatase dephosphorylates PGP to form phosphatidylglycerol (PG). Last, cardiolipin synthase catalyzes the synthesis of cardiolipin by transferring a phosphatidyl group from a second CDP-diacylglycerol to PG. It requires a divalent metal cation cofactor.

References
PMID 15057822, PMID 22673903, PMID 15489334, PMID 15632090